NAD metabolism in Escherichia coli P0304816 4
Subsystem of AGORA2 Escherichia coli P0304816 4, a genome-scale metabolic model of Escherichia coli P0304816 4, version 2.01. It holds 18 reactions and 16 genes.

1. L-aspartate oxidase (ASPO1), EC 1.4.3.16
   L-aspartate + H2O + O2 → Hydrogen peroxide + Ammonium + Oxaloacetate  (cytosol)
   Genes: ECP03048164_RS15830

2. L-aspartate oxidase (ASPO5), EC 1.4.3.16
   L-aspartate + Fumarate → H+ + Iminoaspartate + Succinate  (cytosol)

3. quinolinate synthase (QULNS), EC 4.1.99.-
   Dihydroxyacetone phosphate + Iminoaspartate → 2 H2O + phosphate + quinolinate(2-)  (cytosol)
   Genes: 1116180.3.2823.peg

4. Nicotinate-Nucleotide Diphosphorylase (Carboxylating) (NNDPR), EC 2.4.2.19
   2 H+ + 5-Phospho-alpha-D-ribose 1-diphosphate + quinolinate(2-) → CO2 + Nicotinate D-ribonucleotide + Diphosphate  (cytosol)
   Genes: 1116180.3.427.peg

5. Nicotinate-Nucleotide Adenylyltransferase (NNATr), EC 2.7.7.1, 2.7.7.18
   ATP + H+ + Nicotinate D-ribonucleotide → Deamino-NAD+ + Diphosphate  (cytosol)
   Genes: 1116180.3.993_4.peg

6. NAD synthase (nh3) (NADS1), EC 6.3.1.5, 6.3.5.1
   ATP + Deamino-NAD+ + Ammonium → AMP + H+ + NAD+ + Diphosphate  (cytosol)
   Genes: 1116180.3.2329.peg

7. Nicotinate-nucleotide dimethylbenzimidazole phosphoribosyltransferase (NNDMBRT), EC 2.4.2.21
   5,6-Dimethylbenzimidazole + Nicotinate D-ribonucleotide → N1-(5-Phospho-alpha-D-ribosyl)-5,6-dimethylbenzimidazole + H+ + Nicotinate  (cytosol)
   Genes: ECP03048164_RS12585

8. NAPRTase (NAPRT), EC 2.4.2.11
   H+ + Nicotinate + 5-Phospho-alpha-D-ribose 1-diphosphate → Nicotinate D-ribonucleotide + Diphosphate  (cytosol)
   Genes: ECP03048164_RS06690

9. Nicotinate D-Ribonucleotide Phosphohydrolase (NT5C), EC 3.1.3.-, 3.1.3.5
   H2O + Nicotinate D-ribonucleotide → Nicotinate D-ribonucleoside + phosphate  (cytosol)
   Genes: ECP03048164_RS04410

10. nucleotide phosphatase (NP1_r), EC 2.4.2.1
   H+ + Nicotinate + alpha-D-Ribose 1-phosphate ⇌ Nicotinate D-ribonucleoside + phosphate  (cytosol)
   Genes: ECP03048164_RS26425

11. L-aspartate oxidase (ASPO6), EC 1.4.3.16
   L-aspartate + O2 → Hydrogen peroxide + H+ + Iminoaspartate  (cytosol)
   Genes: 1116180.3.3068.peg

12. NAD Kinase (NADK), EC 2.7.1.23
   ATP + NAD+ → ADP + H+ + NADP+  (cytosol)
   Genes: ECP03048164_RS16030

13. NAD kinase (dTTP) (NADK2), EC 2.7.1.23
   dTTP + NAD+ → dTDP + H+ + NADP+  (cytosol)
   Genes: ECP03048164_RS16030

14. nicotinamide-nucleotide adenylyltransferase (NMNAT), EC 2.7.7.1, 2.7.7.18
   ATP + H+ + NMN → NAD+ + Diphosphate  (cytosol)
   Genes: ECP03048164_RS26455

15. NMN phosphatase (NMNPH), EC 3.1.3.2
   ADP + H+ + NMN → ATP + N-Ribosylnicotinamide  (cytosol)
   Genes: ECP03048164_RS26455

16. Purine-Nucleoside Phosphorylase (PNP), EC 2.4.2.-, 2.4.2.1
   phosphate + N-Ribosylnicotinamide ⇌ H+ + Nicotinamide + alpha-D-Ribose 1-phosphate  (cytosol)
   Genes: ECP03048164_RS26425

17. nicotinamidase (NNAM), EC 3.5.1.19
   H2O + Nicotinamide → Nicotinate + Ammonium  (cytosol)
   Genes: ECP03048164_RS12225

18. NAD(P) transhydrogenase (B-specific) (THD1), EC 1.6.1.1
   NAD+ + NADPH ⇌ NADH + NADP+  (cytosol)
   Genes: ECP03048164_RS23360 or ECP03048164_RS11350 or ECP03048164_RS11345

Genes: ECP03048164_RS15830, 1116180.3.3068.peg, ECP03048164_RS16030, 1116180.3.2329.peg, ECP03048164_RS06690, ECP03048164_RS26455, ECP03048164_RS12225, 1116180.3.993_4.peg, ECP03048164_RS12585, 1116180.3.427.peg, ECP03048164_RS26425, ECP03048164_RS04410, 1116180.3.2823.peg, ECP03048164_RS23360, ECP03048164_RS11350, ECP03048164_RS11345